One subsystem of Alcanivorax-pacificus (paromita98/RECONSTRUCTION-OF-GENOME-SCALE-METABOLIC-MODEL), a genome-scale metabolic model of Isoalcanivorax pacificus: 5 reactions and 2 genes.

- CTP + L-Cysteine + 4-phosphopantothenate -> PPi + 2 H+ + CMP + (R)-4'-Phosphopantothenoyl-L-cysteine in the cytosol. (R)-4'-Phosphopantothenate:L-cysteine ligase (EC 6.3.2.5), encoded by NZ_CP004387_1_88393_87206.
- H+ + (R)-4'-Phosphopantothenoyl-L-cysteine -> CO2 + Phosphopantetheine in the cytosol. N-[(R)-4'-Phosphopantothenoyl]-L-cysteine carboxy-lyase (EC 4.1.1.36), encoded by NZ_CP004387_1_88393_87206.
- ATP + Phosphopantetheine <-> PPi + Dephospho-CoA in the cytosol. ATP:pantetheine-4'-phosphate adenylyltransferase (EC 2.7.7.3), encoded by NZ_CP004387_1_118524_118066.
- ATP + Dephospho-CoA -> H+ + ADP + CoA in the cytosol. ATP:dephospho-CoA 3'-phosphotransferase (EC 2.7.1.24), no gene assigned.
- ATP + L-Cysteine + 4-phosphopantothenate -> PPi + 2 H+ + AMP + (R)-4'-Phosphopantothenoyl-L-cysteine in the cytosol. (R)-4'-Phosphopantothenate:L-cysteine ligase (EC 6.3.2.5), encoded by NZ_CP004387_1_88393_87206.

Genes: NZ_CP004387_1_118524_118066, NZ_CP004387_1_88393_87206

Subsystem: coenzyme A biosynthesis I (prokaryotic)